# Cardiolipin Biosynthesis CL(11:0/11:0/17:0/a-21:0) (PW184290)

Organism: Homo sapiens
Category: Metabolic

## Summary
Cardiolipin (CL) is an important component of the inner mitochondrial membrane where it constitutes about 20% of the total lipid composition. It is essential for the optimal function of numerous enzymes that are involved in mitochondrial energy metabolism (Wikipedia). Cardiolipin biosynthesis occurs mainly in the mitochondria, but there also exists an alternative synthesis route for CDP-diacylglycerol that takes place in the endoplasmic reticulum. This second route may supplement this pathway. All membrane-localized enzymes are coloured dark green in the image. First, dihydroxyacetone phosphate (or glycerone phosphate) from glycolysis is used by the cytosolic enzyme glycerol-3-phosphate dehydrogenase [NAD(+)] to synthesize sn-glycerol 3-phosphate. Second, the mitochondrial outer membrane enzyme glycerol-3-phosphate acyltransferase esterifies an acyl-group to the sn-1 position of sn-glycerol 3-phosphate to form 1-acyl-sn-glycerol 3-phosphate (lysophosphatidic acid or LPA). Third, the enzyme 1-acyl-sn-glycerol-3-phosphate acyltransferase converts LPA into phosphatidic acid (PA or 1,2-diacyl-sn-glycerol 3-phosphate) by esterifying an acyl-group to the sn-2 position of the glycerol backbone. PA is then transferred to the inner mitochondrial membrane to continue cardiolipin synthesis. Fourth, magnesium-dependent phosphatidate cytidylyltransferase catalyzes the conversion of PA into CDP-diacylglycerol. Fifth, CDP-diacylglycerol--glycerol-3-phosphate 3-phosphatidyltransferase synthesizes phosphatidylglycerophosphate (PGP). Sixth, phosphatidylglycerophosphatase and protein-tyrosine phosphatase dephosphorylates PGP to form phosphatidylglycerol (PG). Last, cardiolipin synthase catalyzes the synthesis of cardiolipin by transferring a phosphatidyl group from a second CDP-diacylglycerol to PG. It requires a divalent metal cation cofactor.

## References
PMID 16678169, PMID 21173190, PMID 22409430, PMID 18238778, PMID 16460752